Glycerophospholipid metabolism in Eubacterium sp. CAG:202
Subsystem of 1262884.0 (lanl/friendlyNets), a genome-scale metabolic model of Eubacterium sp. CAG:202. It holds 3 reactions and 1 gene.
The model file names no subsystems; reactions are grouped by the subsystem or pathway that their identifiers have in BiGG, VMH, KEGG or MetaCyc, so a group may be only a fragment of its pathway.

1. sn-Glycerol-3-phosphate:NADP+ 2-oxidoreductase, EC 1.1.1.94
   NADP + Glycerol-3-phosphate ⇌ NADPH + H+ + Glycerone-phosphate  (cytosol)
   Genes: CDC02053.1

2. sn-Glycerol-3-phosphate:NAD+ 2-oxidoreductase, EC 1.1.1.8, 1.1.1.94
   NAD + Glycerol-3-phosphate ⇌ NADH + H+ + Glycerone-phosphate  (cytosol)
   Genes: CDC02053.1

3. CTP:sn-glycerol-3-phosphate cytidylyltransferase, EC 2.7.7.39
   CTP + Glycerol-3-phosphate → PPi + CDPglycerol  (cytosol)